Achromobacter xylosoxidans NJ810_G1325 (cristalzucsd/Achromobacter_xylosoxidans): Metabolite Repair
Organism: Achromobacter xylosoxidans
8 reactions and 2 genes.
The model file names no subsystems; reactions are grouped by the subsystem or pathway that their identifiers have in BiGG, VMH, KEGG or MetaCyc, so a group may be only a fragment of its pathway.

- H2O + NADH → (R)-NADHX in the cytoplasm. NADH hydratase, encoded by fig|85698.283.peg.1268.
- Adenosine 5'-(3-{5-[(2S)-5-carbamoyl-2-hydroxy-3,4-dihydropyridin-1-yl]-5-deoxy-?-D-ribofuranosyl} dihydrogen diphosphate) ⇌ (R)-NADHX in the cytoplasm. NADHX epimerase, encoded by fig|85698.283.peg.5645.
- H2O + NADPH → (R)-NADPHX in the cytoplasm. NADPH hydratase, encoded by fig|85698.283.peg.1268.
- (R)-NADPHX ⇌ (S)-NADPHX in the cytoplasm. NADPHX epimerase, encoded by fig|85698.283.peg.5645.
- ADP + (S)-NADPHX → H+ + Phosphate + NADPH + AMP in the cytoplasm. NADPHX dehydratase, encoded by fig|85698.283.peg.5645.
- H2O + NADPH → (S)-NADPHX in the cytoplasm. NADPH hydratase, encoded by fig|85698.283.peg.1268.
- H2O + NADH → Adenosine 5'-(3-{5-[(2S)-5-carbamoyl-2-hydroxy-3,4-dihydropyridin-1-yl]-5-deoxy-?-D-ribofuranosyl} dihydrogen diphosphate) in the cytoplasm. NADH hydratase, encoded by fig|85698.283.peg.1268.
- ADP + Adenosine 5'-(3-{5-[(2S)-5-carbamoyl-2-hydroxy-3,4-dihydropyridin-1-yl]-5-deoxy-?-D-ribofuranosyl} dihydrogen diphosphate) → H+ + Phosphate + NADH + AMP in the cytoplasm. NADHX dehydratase, encoded by fig|85698.283.peg.5645.

Genes: fig|85698.283.peg.5645, fig|85698.283.peg.1268